One subsystem of Generated by homology with MetaCyc database (JunGeng/Microbiota-D3), a genome-scale metabolic model of Bacteroides caccae: 3 reactions and 4 genes.

1. tRNA-guanine transglycosylase, EC 2.4.2.29
   preQ1 + 16S rRNA guanine => guanine + a 7-aminomethyl-7-deazaguanine at position 34 of a tRNA containing GUN anticodon  (system)
   Genes: WP_005675880.1

2. tRNA preQ134 S-adenosylmethionine ribosyltransferase-isomerase, EC 2.4.99.17
   S-Adenosyl-L-methionine + a 7-aminomethyl-7-deazaguanine at position 34 of a tRNA containing GUN anticodon => adenine + L-methionine + H+ + a tRNA epoxyqueuosine  (system)
   Genes: WP_005676821.1 or WP_005677123.1

3. epoxyqueuosine reductase, EC 1.17.99.6
   A(H2) + a tRNA epoxyqueuosine => an oxidized electron carrier + H2O + a queuosine34 in tRNA  (system)
   Genes: WP_005676861.1

Subsystem: queuosine biosynthesis